CDP-diacylglycerol biosynthesis III in Ectocarpus
Subsystem of phaeogem Ectocarpus sp3 FEMALE, a genome-scale metabolic model of Ectocarpus. It holds 3 reactions and 20 genes.

1. 1-acylglycerol-3-phosphate O-acyltransferase (1-ACYLGLYCEROL-3-P-ACYLTRANSFER-RXN)
   an acyl-[acyl-carrier protein] + a 2-lysophosphatidate → a phosphatidate + a soluble [acyl-carrier protein]  (cytosol)
   Genes: (Ecto_sp3_F_contig6919_15010_1) or (Ecto_sp3_F_contig9805_17860_1) or (Ecto_sp3_F_contig673_14810_1) or (Ecto_sp3_F_contig9760_17829_1) or (Ecto_sp3_F_contig520_12798_1) or (Ecto_sp3_F_contig378_10392_1) or (Ecto_sp3_F_contig2216_6689_1) or (Ecto_sp3_F_contig1426_3110_1) or (Ecto_sp3_F_contig3977_10733_1) or (Ecto_sp3_F_contig6188_14203_1) or (Ecto_sp3_F_contig2729_8150_1) or (Ecto_sp3_F_contig303_8913_1) or (Ecto_sp3_F_contig2636_7928_1)

2. phosphatidate cytidylyltransferase (CDPDIGLYSYN-RXN)
   CTP + a phosphatidate + H+ → a CDP-diacylglycerol + diphosphate  (cytosol)
   Genes: (Ecto_sp3_F_contig2544_7660_1) or (Ecto_sp3_F_contig9864_17905_1) or (Ecto_sp3_F_contig298_8783_1) or (Ecto_sp3_F_contig11277_1111_1) or (Ecto_sp3_F_contig14967_3506_1 and Ecto_sp3_F_contig8699_16870_1) or (Ecto_sp3_F_contig9864_17905_1 and Ecto_sp3_F_contig2544_7660_1)

3. sn-Glycerol-3-phosphate:NAD+ 2-oxidoreductase (GLYC3PDEHYDROGBIOSYN-RXN)
   glycerone phosphate + NAD(P)H + H+ → sn-glycerol 3-phosphate + NAD(P)+  (cytosol)
   Genes: Ecto_sp3_F_contig3446_9778_1

Genes: Ecto_sp3_F_contig6919_15010_1, Ecto_sp3_F_contig9805_17860_1, Ecto_sp3_F_contig673_14810_1, Ecto_sp3_F_contig9760_17829_1, Ecto_sp3_F_contig520_12798_1, Ecto_sp3_F_contig378_10392_1, Ecto_sp3_F_contig2216_6689_1, Ecto_sp3_F_contig1426_3110_1, Ecto_sp3_F_contig3977_10733_1, Ecto_sp3_F_contig6188_14203_1, Ecto_sp3_F_contig2729_8150_1, Ecto_sp3_F_contig303_8913_1, Ecto_sp3_F_contig2636_7928_1, Ecto_sp3_F_contig2544_7660_1, Ecto_sp3_F_contig9864_17905_1, Ecto_sp3_F_contig298_8783_1, Ecto_sp3_F_contig11277_1111_1, Ecto_sp3_F_contig14967_3506_1, Ecto_sp3_F_contig8699_16870_1, Ecto_sp3_F_contig3446_9778_1